One subsystem of KBase model GCF_000195855.1, a genome-scale metabolic model of Mycobacterium leprae TN: 40 reactions and 30 genes.
The model file names no subsystems; reactions are grouped by the subsystem or pathway that their identifiers have in BiGG, VMH, KEGG or MetaCyc, so a group may be only a fragment of its pathway.

1. ATP:AMP phosphotransferase, EC 2.7.4.3
   ATP + AMP + H+ <=> 2 ADP  (cytosol)
   Genes: ML1832
   KEGG R00127

2. 1-(5-Phospho-D-ribosyl)-5-amino-4-imidazolecarboxylate carboxy-lyase, EC 4.1.1.21
   H+ + 5'-Phosphoribosyl-4-carboxy-5-aminoimidazole => CO2 + AIR  (cytosol)
   Genes: (ML0736 and ML0735) or ML0735 or ML0736
   KEGG R04209

3. 2-(Formamido)-N1-(5-phosphoribosyl)acetamidine cyclo-ligase (ADP-forming), EC 6.3.3.1
   ATP + 5'-Phosphoribosylformylglycinamidine <=> ADP + Phosphate + H+ + AIR  (cytosol)
   Genes: ML2205
   KEGG R04208

4. rxn04457
   5-Hydroxy-2-oxo-4-ureido-2,5-dihydro-1H-imidazole-5-carboxylate => CO2 + (R)-Allantoin  (cytosol)
   KEGG R06605

5. 5-phosphoribosylamine:diphosphate phospho-alpha-D-ribosyltransferase (glutamate-amidating), EC 2.4.2.14
   H2O + L-Glutamine + PRPP => PPi + L-Glutamate + H+ + 5-Phosphoribosylamine  (cytosol)
   Genes: ML2206
   KEGG R01072

6. 5-Phospho-D-ribosylamine:glycine ligase (ADP-forming), EC 6.3.4.13
   ATP + Glycine + 5-Phosphoribosylamine => ADP + Phosphate + H+ + GAR  (cytosol)
   Genes: ML2235
   KEGG R04144

7. 10-Formyltetrahydrofolate:5'-phosphoribosylglycinamide formyltransferase, EC 2.1.2.2
   10-Formyltetrahydrofolate + GAR <=> H+ + Tetrahydrofolate + N-Formyl-GAR  (cytosol)
   Genes: ML0160
   KEGG R04325

8. 10-Formyltetrahydrofolate:5'-phosphoribosyl-5-amino-4-imidazolecarboxamide formyltransferase, EC 2.1.2.3
   10-Formyltetrahydrofolate + AICAR <=> Tetrahydrofolate + FAICAR  (cytosol)
   Genes: ML0161
   KEGG R04560

9. IMP 1,2-hydrolase (decyclizing), EC 2.1.2.3, 3.5.4.10
   H2O + IMP <=> FAICAR  (cytosol)
   Genes: ML0161
   KEGG R01127

10. 5'-Phosphoribosylformylglycinamide:L-glutamine amido-ligase (ADP-forming), EC 6.3.5.3
   H2O + ATP + L-Glutamine + N-Formyl-GAR => ADP + Phosphate + L-Glutamate + H+ + 5'-Phosphoribosylformylglycinamidine  (cytosol)
   Genes: ML2219 and ML2211 and ML2219A
   KEGG R04463

11. ATP:GDP phosphotransferase, EC 2.7.4.6
   ATP + GDP <=> ADP + GTP  (cytosol)
   Genes: ML1469
   KEGG R00330

12. ATP:(d)GMP phosphotransferase, EC 2.7.4.12, 2.7.4.8
   ATP + H+ + dGMP <=> ADP + dGDP  (cytosol)
   Genes: ML0541
   KEGG R02090

13. ATP:dGDP phosphotransferase, EC 2.7.4.6
   ATP + dGDP <=> ADP + dGTP  (cytosol)
   Genes: ML1469
   KEGG R01857

14. guanosine:phosphate alpha-D-ribosyltransferase, EC 2.4.2.1, 2.4.2.15
   Phosphate + Guanosine <=> Guanine + Ribose 1-phosphate  (cytosol)
   Genes: ML0707
   KEGG R02147

15. GMP:diphosphate 5-phospho-alpha-D-ribosyltransferase, EC 2.4.2.22, 2.4.2.7, 2.4.2.8
   PRPP + Guanine => PPi + H+ + GMP  (cytosol)
   Genes: ML0214
   KEGG R01229

16. ATP:GMP phosphotransferase, EC 2.7.4.8
   ATP + H+ + GMP <=> ADP + GDP  (cytosol)
   Genes: ML0541
   KEGG R00332

17. Deoxyguanosine:orthophosphate ribosyltransferase, EC 2.4.2.1, 2.4.2.4
   Phosphate + Deoxyguanosine <=> Guanine + deoxyribose-1-phosphate  (cytosol)
   Genes: ML0707
   KEGG R01969

18. Deoxyadenosine:orthophosphate ribosyltransferase, EC 2.4.2.1
   Phosphate + Deoxyadenosine <=> Adenine + deoxyribose-1-phosphate  (cytosol)
   Genes: ML0707
   KEGG R02557

19. Adenosine:phosphate alpha-D-ribosyltransferase, EC 2.4.2.1
   Phosphate + Adenosine <=> Adenine + Ribose 1-phosphate  (cytosol)
   Genes: ML0707
   KEGG R01561

20. inosine:phosphate alpha-D-ribosyltransferase, EC 2.4.2.1, 2.4.2.15
   Phosphate + Inosine <=> HYXN + Ribose 1-phosphate  (cytosol)
   Genes: ML0707
   KEGG R01863

21. IMP:diphosphate phospho-D-ribosyltransferase, EC 2.4.2.8
   PRPP + HYXN => PPi + H+ + IMP  (cytosol)
   Genes: ML0214
   KEGG R01132

22. IMP:L-aspartate ligase (GDP-forming), EC 6.3.4.4
   GTP + L-Aspartate + IMP => Phosphate + GDP + 2 H+ + Adenylosuccinate  (cytosol)
   Genes: ML0280
   KEGG R01135

23. N6-(1,2-dicarboxyethyl)AMP AMP-lyase (fumarate-forming), EC 4.3.2.2
   Adenylosuccinate <=> AMP + Fumarate  (cytosol)
   Genes: ML2230
   KEGG R01083

24. 1-(5'-Phosphoribosyl)-5-amino-4-(N-succinocarboxamide)-imidazole AMP-lyase, EC 4.3.2.2
   SAICAR <=> H+ + Fumarate + AICAR  (cytosol)
   Genes: ML2230
   KEGG R04559

25. IMP:NAD+ oxidoreductase, EC 1.1.1.205
   H2O + NAD + IMP <=> NADH + H+ + XMP  (cytosol)
   Genes: ML0388 and ML0387 and ML2066
   KEGG R01130

26. Xanthosine-5'-phosphate:L-glutamine amido-ligase (AMP-forming), EC 6.3.5.2
   H2O + ATP + L-Glutamine + XMP => PPi + AMP + L-Glutamate + 3 H+ + GMP  (cytosol)
   KEGG R01231

27. Deoxyinosine:orthophosphate ribosyltransferase, EC 2.4.2.1, 2.4.2.4
   Phosphate + Deoxyinosine <=> HYXN + deoxyribose-1-phosphate  (cytosol)
   Genes: ML0707
   KEGG R02748

28. Xanthosine:orthophosphate ribosyltransferase, EC 2.4.2.-, 2.4.2.1
   Phosphate + Xanthosine <=> XAN + Ribose 1-phosphate  (cytosol)
   Genes: ML0707
   KEGG R02297

29. XMP:pyrophosphate phosphoribosyltransferase, EC 2.4.2.22, 2.4.2.8
   PRPP + XAN => PPi + H+ + XMP  (cytosol)
   Genes: ML0214
   KEGG R02142

30. 1-(5-Phosphoribosyl)-5-amino-4-carboxyimidazole:L-aspartate ligase (ADP-forming), EC 6.3.2.6
   ATP + L-Aspartate + 5'-Phosphoribosyl-4-carboxy-5-aminoimidazole => ADP + Phosphate + H+ + SAICAR  (cytosol)
   Genes: ML2227
   KEGG R04591

31. ATP:IDP phosphotransferase, EC 2.7.4.6
   ATP + IDP <=> ADP + ITP  (cytosol)
   Genes: ML1469
   KEGG R00722

32. 2'-Deoxyadenosine 5'-diphosphate:oxidized-thioredoxin 2'-oxidoreductase, EC 1.17.4.1
   ADP + trdrd => H2O + dADP + trdox  (cytosol)
   Genes: ML1735 and ML1731 and ML1734
   KEGG R02017

33. ATP:dAMP phosphotransferase, EC 2.7.4.11, 2.7.4.3
   ATP + H+ + dAMP <=> ADP + dADP  (cytosol)
   Genes: ML1832
   KEGG R01547

34. ATP:dADP phosphotransferase, EC 2.7.4.6
   ATP + dADP <=> ADP + dATP  (cytosol)
   Genes: ML1469
   KEGG R01137

35. ATP:GTP 3'-diphosphotransferase, EC 2.7.6.5
   ATP + GTP <=> AMP + 2 H+ + Guanosine 5'-triphosphate,3'-diphosphate  (cytosol)
   Genes: ML0491
   KEGG R00429

36. ATP diphosphate-lyase (cyclizing; 3',5'-cyclic-AMP-forming), EC 4.6.1.1
   ATP => PPi + H+ + cAMP  (cytosol)
   Genes: (ML0201 and ML2341 and ML1949) or (ML0201 and ML2341 and ML1949)
   KEGG R00089

37. ATP:adenosine 5'-phosphotransferase, EC 2.7.1.20, 2.7.1.74
   ATP + Adenosine <=> ADP + AMP + H+  (cytosol)
   Genes: ML0873
   KEGG R00185

38. 2'-Deoxyguanosine 5'-diphosphate:oxidized-thioredoxin 2'-oxidoreductase, EC 1.17.4.1
   GDP + trdrd => H2O + dGDP + trdox  (cytosol)
   Genes: ML1731 and ML1734 and ML1735
   KEGG R02019

39. Deoxyadenosine aminohydrolase, EC 3.5.4.4
   H2O + H+ + Deoxyadenosine => NH3 + Deoxyinosine  (cytosol)
   Genes: ML0700
   KEGG R02556

40. Adenosine aminohydrolase, EC 3.5.4.4
   H2O + H+ + Adenosine => NH3 + Inosine  (cytosol)
   Genes: ML0700
   KEGG R01560

Genes: ML0214, ML0707, ML2230, ML1832, ML0736, ML0735, ML2206, ML1469, ML0280, ML0541, ML2227, ML0161, ML2235, ML1735, ML1731, ML1734, ML0491, ML0201, ML2341, ML1949, ML2205, ML0388, ML0387, ML2066, ML2219, ML2211, ML2219A, ML0873, ML0160, ML0700

Subsystem: Purine metabolism